A KEGG organism pathway
Organism: Bradyrhizobium sp. Ash2021 (Prokaryotes > Bacteria > Alphaproteobacteria > Bradyrhizobium)
The steps and any description are KEGG's general ones. This genome's genes are matched to them by orthology.
Only part of this genome's gene assignments is listed here.

## Reaction sequence 1
1. L-Glutamate => gamma-L-Glutamyl-L-cysteine. ATP + L-Glutamate + L-Cysteine <=> ADP + Orthophosphate + gamma-L-Glutamyl-L-cysteine (R00894, EC 6.3.2.2). Catalysed by glutamate---cysteine ligase: NL528_04850.
2. gamma-L-Glutamyl-L-cysteine => Glutathione. ATP + gamma-L-Glutamyl-L-cysteine + Glycine <=> ADP + Orthophosphate + Glutathione (R00497, EC 6.3.2.3). Catalysed by glutathione synthase: gshB (NL528_00920).

## Further reactions
- 5-Oxoproline => L-Glutamate. ATP + 5-Oxoproline + 2 H2O <=> ADP + Orthophosphate + L-Glutamate (R00251, EC 3.5.2.9). Catalysed by 5-oxoprolinase (ATP-hydrolysing) subunit A: NL528_23100.
- NADPH + Glutathione disulfide => NADP+ + Glutathione. 2 Glutathione + NADP+ <=> Glutathione disulfide + NADPH + H+ (R00115, EC 1.8.1.7). Catalysed by glutathione reductase (NADPH): gor (NL528_08910), gor (NL528_18790).
- Glutathione => Glutathione disulfide. Hydrogen peroxide + 2 Glutathione <=> Glutathione disulfide + 2 H2O (R00274, EC 1.11.1.9). Catalysed by glutathione peroxidase: NL528_20340, NL528_35630.
- Glutathione => Cys-Gly + L-Glutamate. Glutathione + H2O <=> Cys-Gly + L-Glutamate (R00494, EC 3.4.19.13). Catalysed by gamma-glutamyltranspeptidase / glutathione hydrolase: ggt (NL528_00320), ggt (NL528_01465), ggt (NL528_10310), ggt (NL528_12320), NL528_15765.
- Cys-Gly => Glycine + L-Cysteine. Cys-Gly + H2O <=> L-Cysteine + Glycine (R00899, EC 3.4.11.1). Catalysed by leucyl aminopeptidase: NL528_20190, NL528_40910.
- Glutathione + L-Amino acid => (5-L-Glutamyl)-L-amino acid + Cys-Gly. Glutathione + L-Amino acid <=> Cys-Gly + (5-L-Glutamyl)-L-amino acid (R01262, EC 2.3.2.2). Catalysed by gamma-glutamyltranspeptidase / glutathione hydrolase: ggt, NL528_15765.
- RX + Glutathione => R-S-Glutathione. RX + Glutathione <=> Halide + R-S-Glutathione (R03522, EC 2.5.1.18). Catalysed by glutathione S-transferase: NL528_00275, NL528_00620, NL528_01450, NL528_03700, NL528_04410, gstA (NL528_04840), NL528_05415, NL528_10675, NL528_10755, NL528_13065, NL528_15340, NL528_20985, NL528_21350, NL528_22765, NL528_26280, NL528_26915, NL528_29220, NL528_29270, NL528_30520, NL528_32060, NL528_35555, NL528_40150, NL528_40230, NL528_43240, NL528_43270, NL528_46145.
- R-S-Glutathione => R-S-Cysteinylglycine + L-Glutamate. R-S-Glutathione + H2O <=> R-S-Cysteinylglycine + L-Glutamate (R03916, EC 2.3.2.2). Catalysed by gamma-glutamyltranspeptidase / glutathione hydrolase: ggt, NL528_15765.
- R-S-Cysteinylglycine => S-Substituted L-cysteine + Glycine. R-S-Cysteinylglycine + H2O <=> S-Substituted L-cysteine + Glycine (R04951, EC 3.4.11.1). Catalysed by leucyl aminopeptidase: NL528_20190, NL528_40910.
- Glutathione <=> Cys-Gly + 5-Oxoproline (R11861, EC 4.3.2.7). Catalysed by glutathione-specific gamma-glutamylcyclotransferase: NL528_07160, NL528_37715.
- Glutathione => Glutathione disulfide. 2 Glutathione + ROOH <=> Glutathione disulfide + H2O + ROH (R12578, EC 1.11.1.27). Catalysed by glutaredoxin/glutathione-dependent peroxiredoxin: NL528_06455.
- NADP+ => NADPH. Isocitrate + NADP+ <=> 2-Oxoglutarate + CO2 + NADPH + H+ (R00267, EC 1.1.1.42). Catalysed by isocitrate dehydrogenase: NL528_30215.
- NADP+ => NADPH. 6-Phospho-D-gluconate + NADP+ <=> D-Ribulose 5-phosphate + CO2 + NADPH + H+ (R01528, EC 1.1.1.44). Catalysed by 6-phosphogluconate dehydrogenase: gnd (NL528_35715).
- NADP+ => NADPH. beta-D-Glucose 6-phosphate + NADP+ <=> D-Glucono-1,5-lactone 6-phosphate + NADPH + H+ (R02736, EC 1.1.1.363, 1.1.1.49). Catalysed by glucose-6-phosphate 1-dehydrogenase: zwf (NL528_35720).
- L-Ornithine => Putrescine. L-Ornithine <=> Putrescine + CO2 (R00670, EC 4.1.1.17). Catalysed by ornithine decarboxylase: NL528_07615.

Name of this pathway: Glutathione metabolism - Bradyrhizobium sp. Ash2021
KEGG pathway braa00480
Class: Metabolism > Metabolism of other amino acids

## Modules complete in this genome
- Glutathione biosynthesis, glutamate => glutathione (M00118)
